Lysine degradation in Xanthomonas axonopodis pv. citri (strain 306)
Subsystem of Path2Models BMID000000141738, a genome-scale metabolic model of Xanthomonas axonopodis pv. citri (strain 306). It holds 9 reactions and 17 genes.
The model assigns no subsystems; reactions are grouped by the KEGG pathway of their KEGG reaction, so a group may be only a fragment of its pathway. Arrows are two-way because the pipeline did not curate directions.

1. (S)-3-Hydroxybutanoyl-CoA hydro-lyase (MNXR1863_i), EC 4.2.1.-, 4.2.1.116, 4.2.1.17, 4.2.1.55
   H2O + crotonoyl-CoA(4-) ⇌ (S)-3-hydroxybutanoyl-CoA(4-)  (intracellular)
   Genes: XAC1318 or XAC1584 or MetaCyc_GH55_1315_MONOMER or MetaCyc_GH55_1584_MONOMER or MetaCyc_GH55_1853_MONOMER

2. (S)-3-Hydroxybutanoyl-CoA:NAD+ oxidoreductase (MNXR2899_i), EC 1.1.1.157, 1.1.1.211, 1.1.1.35
   H(+) + NADH(2-) + acetoacetyl-CoA(4-) ⇌ (S)-3-hydroxybutanoyl-CoA(4-) + NAD(+)  (intracellular)
   Genes: XAC1318 or XAC2013

3. 4-Trimethylammoniobutanal:NAD+ 1-oxidoreductase (MNXR6959_i), EC 1.2.1.3, 1.2.1.47
   H2O + NAD(+) + 4-trimethylammoniobutanal ⇌ 2 H(+) + NADH(2-) + 4-(trimethylammonio)butanoate  (intracellular)
   Genes: XAC0129 or XAC0882 or XAC1808 or XAC4238

4. Butanoyl-CoA:(acceptor) 2,3-oxidoreductase (MNXR410_i), EC 1.3.1.44, 1.3.8.1, 1.3.99.2
   H(+) + NADH(2-) + crotonoyl-CoA(4-) ⇌ butanoyl-CoA + NAD(+)  (intracellular)
   Genes: XAC3054

5. Acetyl-CoA:acetyl-CoA C-acetyltransferase (MNXR341_i), EC 2.3.1.16, 2.3.1.9
   CoA + acetoacetyl-CoA(4-) ⇌ 2 acetyl-CoA(4-)  (intracellular)
   Genes: XAC0213 or XAC1348

6. L-2-aminoadipate:2-oxoglutarate aminotransferase (MNXR30562_i), EC 2.6.1.39
   2-oxoglutarate + L-2-aminoadipate ⇌ 2-oxoadipate(2-) + L-glutamate  (intracellular)
   Genes: XAC1858

7. 2-Oxoadipate:lipoamde 2-oxidoreductase(decarboxylating and acceptor-succinylating) (MNXR48472_i), EC 1.2.4.2
   2 H(+) + 2-oxoadipate(2-) + Enzyme N6-(lipoyl)lysine ⇌ CO(2) + [Dihydrolipoyllysine-residue succinyltransferase] S-glutaryldihydrolipoyllysine  (intracellular)
   Genes: XAC1535

8. Glutaryl-CoA:dihydrolipoamide S-succinyltransferase (MNXR15077_i), EC 2.3.1.61
   dihydrolipoylprotein + glutaryl-CoA(5-) ⇌ CoA + [Dihydrolipoyllysine-residue succinyltransferase] S-glutaryldihydrolipoyllysine  (intracellular)
   Genes: XAC1534

9. Glutaryl-CoA:(acceptor) 2,3-oxidoreductase (decarboxylating) (MNXR58248_i), EC 1.3.8.6, 1.3.99.7
   CO(2) + crotonoyl-CoA(4-) + a reduced electron-transfer flavoprotein ⇌ Electron-transferring flavoprotein + glutaryl-CoA(5-)  (intracellular)
   Genes: XAC1472